Pathway: Carbon metabolism - Haliscomenobacter hydrossis
KEGG pathway hhy01200
Organism: Haliscomenobacter hydrossis (Prokaryotes > Bacteria > Bacteroidota > Haliscomenobacter)
Projected from a reference pathway through KEGG orthologs, so not all of it need apply to this organism.
Class: Pathway map

Carbon metabolism is the most basic aspect of life. This map presents an overall view of central carbon metabolism, where the number of carbons is shown for each compound denoted by a circle, excluding a cofactor (CoA, CoM, THF, or THMPT) that is replaced by an asterisk. The map contains carbon utilization pathways of glycolysis (map00010), pentose phosphate pathway (map00030), and citrate cycle (map00020), and six known carbon fixation pathways (map00710 and map00720) as well as some pathways of methane metabolism (map00680). The six carbon fixation pathways are: (1) reductive pentose phosphate cycle (Calvin cycle) in plants and cyanobacteria that perform oxygenic photosynthesis, (2) reductive citrate cycle in photosynthetic green sulfur bacteria and some chemolithoautotrophs, (3) 3-hydroxypropionate bi-cycle in photosynthetic green nonsulfur bacteria, two variants of 4-hydroxybutyrate pathways in Crenarchaeota called (4) hydroxypropionate-hydroxybutyrate cycle and (5) dicarboxylate-hydroxybutyrate cycle, and (6) reductive acetyl-CoA pathway in methanogenic bacteria.

Pentose phosphate pathway (Pentose phosphate cycle) (module M00004, complete in this genome):
1) beta-D-Glucose 6-phosphate => D-Glucono-1,5-lactone 6-phosphate. beta-D-Glucose 6-phosphate + NADP+ <=> D-Glucono-1,5-lactone 6-phosphate + NADPH + H+ (R02736, EC 1.1.1.363, 1.1.1.49). Catalysed by glucose-6-phosphate 1-dehydrogenase: Halhy_2654. Alternatively: beta-D-Glucose 6-phosphate + NAD+ <=> D-Glucono-1,5-lactone 6-phosphate + NADH + H+ (R10907, EC 1.1.1.363). Catalysed by glucose-6-phosphate 1-dehydrogenase: Halhy_2654.
2) D-Glucono-1,5-lactone 6-phosphate => 6-Phospho-D-gluconate. D-Glucono-1,5-lactone 6-phosphate + H2O <=> 6-Phospho-D-gluconate (R02035, EC 3.1.1.31). Catalysed by 6-phosphogluconolactonase: Halhy_3669; 6-phosphogluconolactonase: Halhy_1944, Halhy_2650.
3) 6-Phospho-D-gluconate => D-Ribulose 5-phosphate. 6-Phospho-D-gluconate + NADP+ <=> D-Ribulose 5-phosphate + CO2 + NADPH + H+ (R01528, EC 1.1.1.44). Catalysed by 6-phosphogluconate dehydrogenase: Halhy_2652. Alternatively: 6-Phospho-D-gluconate + NAD+ <=> D-Ribulose 5-phosphate + CO2 + NADH + H+ (R10221, EC 1.1.1.343). Catalysed by 6-phosphogluconate dehydrogenase: Halhy_2652.
4) D-Ribulose 5-phosphate <=> D-Xylulose 5-phosphate (R01529, EC 5.1.3.1). Catalysed by ribulose-phosphate 3-epimerase: Halhy_1842.
5) From the product of step 3: D-Ribulose 5-phosphate <=> D-Ribose 5-phosphate. D-Ribose 5-phosphate <=> D-Ribulose 5-phosphate (R01056, EC 5.3.1.6). Catalysed by ribose 5-phosphate isomerase B: Halhy_2653, Halhy_3049.
6) D-Ribose 5-phosphate + D-Xylulose 5-phosphate <=> Sedoheptulose 7-phosphate + D-Glyceraldehyde 3-phosphate. Sedoheptulose 7-phosphate + D-Glyceraldehyde 3-phosphate <=> D-Ribose 5-phosphate + D-Xylulose 5-phosphate (R01641, EC 2.2.1.1). Catalysed by transketolase: Halhy_0337.
7) Sedoheptulose 7-phosphate + D-Glyceraldehyde 3-phosphate <=> D-Erythrose 4-phosphate + D-Fructose 6-phosphate (R08575, EC 2.2.1.2). Catalysed by transaldolase: Halhy_0294.
8) D-Erythrose 4-phosphate + D-Xylulose 5-phosphate <=> D-Fructose 6-phosphate + D-Glyceraldehyde 3-phosphate. D-Fructose 6-phosphate + D-Glyceraldehyde 3-phosphate <=> D-Erythrose 4-phosphate + D-Xylulose 5-phosphate (R01067, EC 2.2.1.1). Catalysed by transketolase: Halhy_0337.
9) D-Fructose 6-phosphate <=> alpha-D-Glucose 6-phosphate. alpha-D-Glucose 6-phosphate <=> D-Fructose 6-phosphate (R13199, EC 5.3.1.9). Catalysed by glucose-6-phosphate isomerase: Halhy_5970.
10) alpha-D-Glucose 6-phosphate <=> beta-D-Glucose 6-phosphate (R02739, EC 5.3.1.9). Catalysed by glucose-6-phosphate isomerase: Halhy_5970.

Glycolysis (Embden-Meyerhof pathway), glucose => pyruvate (module M00001, complete in this genome):
1) alpha-D-Glucose => alpha-D-Glucose 6-phosphate. ATP + alpha-D-Glucose <=> ADP + alpha-D-Glucose 6-phosphate (R01786, EC 2.7.1.2). Catalysed by glucokinase: Halhy_1277, Halhy_3743, Halhy_6548. Alternatively: Polyphosphate + alpha-D-Glucose <=> Polyphosphate + alpha-D-Glucose 6-phosphate (R02189, EC 2.7.1.63). Catalysed by polyphosphate glucokinase: Halhy_2148.
2) alpha-D-Glucose 6-phosphate <=> D-Fructose 6-phosphate. Reaction R13199 (Halhy_5970), as in step 9 of module M00004.
3) D-Fructose 6-phosphate => D-Fructose 1,6-bisphosphate. ATP + D-Fructose 6-phosphate <=> ADP + D-Fructose 1,6-bisphosphate (R00756, EC 2.7.1.11). Catalysed by 6-phosphofructokinase 1: Halhy_0075, Halhy_2810.
4) D-Fructose 1,6-bisphosphate <=> Glycerone phosphate + D-Glyceraldehyde 3-phosphate (R01068, EC 4.1.2.13). Catalysed by fructose-bisphosphate aldolase, class II: Halhy_5185, Halhy_5881.
5) Glycerone phosphate <=> D-Glyceraldehyde 3-phosphate. D-Glyceraldehyde 3-phosphate <=> Glycerone phosphate (R01015, EC 5.3.1.1). Catalysed by triosephosphate isomerase (TIM): Halhy_5239.
6) D-Glyceraldehyde 3-phosphate <=> 3-Phospho-D-glyceroyl phosphate. D-Glyceraldehyde 3-phosphate + Orthophosphate + NAD+ <=> 3-Phospho-D-glyceroyl phosphate + NADH + H+ (R01061, EC 1.2.1.12). Catalysed by glyceraldehyde 3-phosphate dehydrogenase (phosphorylating): Halhy_0662.
7) 3-Phospho-D-glyceroyl phosphate <=> 3-Phospho-D-glycerate. ATP + 3-Phospho-D-glycerate <=> ADP + 3-Phospho-D-glyceroyl phosphate (R01512, EC 2.7.2.3). Catalysed by phosphoglycerate kinase: Halhy_0661.
8) 3-Phospho-D-glycerate <=> 2-Phospho-D-glycerate. 2-Phospho-D-glycerate <=> 3-Phospho-D-glycerate (R01518, EC 5.4.2.12). Catalysed by 2,3-bisphosphoglycerate-independent phosphoglycerate mutase: Halhy_3509.
9) 2-Phospho-D-glycerate <=> Phosphoenolpyruvate. 2-Phospho-D-glycerate <=> Phosphoenolpyruvate + H2O (R00658, EC 4.2.1.11). Catalysed by enolase 1/2/3: Halhy_4777.
10) Phosphoenolpyruvate => Pyruvate. ATP + Pyruvate <=> ADP + Phosphoenolpyruvate (R00200, EC 2.7.1.40). Catalysed by pyruvate kinase: Halhy_3007, Halhy_5818.

Citrate cycle (TCA cycle, Krebs cycle) (module M00009, complete in this genome):
1) Acetyl-CoA + Oxaloacetate <=> Citrate. Citrate + CoA <=> Acetyl-CoA + H2O + Oxaloacetate (R00351, EC 2.3.3.1). Catalysed by citrate synthase: Halhy_1999.
2) Citrate => Isocitrate. Citrate <=> cis-Aconitate + H2O (R01325, EC 4.2.1.3). Catalysed by aconitate hydratase: Halhy_2507. Then: Isocitrate <=> cis-Aconitate + H2O (R01900, EC 4.2.1.3). Catalysed by aconitate hydratase: Halhy_2507. Alternatively: Citrate <=> Isocitrate (R01324, EC 4.2.1.3). Catalysed by aconitate hydratase: Halhy_2507.
3) Isocitrate => 2-Oxoglutarate. Isocitrate + NADP+ <=> Oxalosuccinate + NADPH + H+ (R01899, EC 1.1.1.42). Catalysed by isocitrate dehydrogenase: Halhy_6126, Halhy_6516. Then: Oxalosuccinate <=> 2-Oxoglutarate + CO2 (R00268, EC 1.1.1.42). Catalysed by isocitrate dehydrogenase: Halhy_6126, Halhy_6516. Alternatively: Isocitrate + NADP+ <=> 2-Oxoglutarate + CO2 + NADPH + H+ (R00267, EC 1.1.1.42). Catalysed by isocitrate dehydrogenase: Halhy_6126, Halhy_6516.
4) 2-Oxoglutarate + Enzyme N6-(lipoyl)lysine => [Dihydrolipoyllysine-residue succinyltransferase] S-succinyldihydrolipoyllysine. 2-Oxoglutarate + Thiamin diphosphate <=> 3-Carboxy-1-hydroxypropyl-ThPP + CO2 (R00621, EC 1.2.4.2). Catalysed by 2-oxoglutarate dehydrogenase E1 component: Halhy_4276. Then: 3-Carboxy-1-hydroxypropyl-ThPP + Enzyme N6-(lipoyl)lysine <=> [Dihydrolipoyllysine-residue succinyltransferase] S-succinyldihydrolipoyllysine + Thiamin diphosphate (R03316, EC 1.2.4.2). Catalysed by 2-oxoglutarate dehydrogenase E1 component: Halhy_4276. Alternatively: 2-Oxoglutarate + Enzyme N6-(lipoyl)lysine <=> [Dihydrolipoyllysine-residue succinyltransferase] S-succinyldihydrolipoyllysine + CO2 (R01700, EC 1.2.4.2). Catalysed by 2-oxoglutarate dehydrogenase E1 component: Halhy_4276.
5) [Dihydrolipoyllysine-residue succinyltransferase] S-succinyldihydrolipoyllysine => Succinyl-CoA + Enzyme N6-(dihydrolipoyl)lysine. Succinyl-CoA + Enzyme N6-(dihydrolipoyl)lysine <=> CoA + [Dihydrolipoyllysine-residue succinyltransferase] S-succinyldihydrolipoyllysine (R02570, EC 2.3.1.61). Catalysed by 2-oxoglutarate dehydrogenase E2 component (dihydrolipoamide succinyltransferase): Halhy_3215, Halhy_3578.
6) Enzyme N6-(dihydrolipoyl)lysine => Enzyme N6-(lipoyl)lysine. Enzyme N6-(dihydrolipoyl)lysine + NAD+ <=> Enzyme N6-(lipoyl)lysine + NADH + H+ (R07618, EC 1.8.1.4). Catalysed by dihydrolipoyl dehydrogenase: Halhy_3353, Halhy_5879.
- Alternative to steps 4-5: 2-Oxoglutarate <=> Succinyl-CoA. 2 Reduced ferredoxin + Succinyl-CoA + CO2 + 2 H+ <=> 2 Oxidized ferredoxin + 2-Oxoglutarate + CoA (R01197, EC 1.2.7.11, 1.2.7.3). Catalysed by 2-oxoglutarate/2-oxoacid ferredoxin oxidoreductase subunit alpha: Halhy_3671; 2-oxoglutarate/2-oxoacid ferredoxin oxidoreductase subunit beta: Halhy_3672.
7) Succinyl-CoA <=> Succinate. ATP + Succinate + CoA <=> ADP + Orthophosphate + Succinyl-CoA (R00405, EC 6.2.1.5). Catalysed by succinyl-CoA synthetase alpha subunit: Halhy_4779; succinyl-CoA synthetase beta subunit: Halhy_5799.
8) Succinate <=> Fumarate. Quinone + Succinate <=> Hydroquinone + Fumarate (R02164, EC 1.3.5.1). Catalysed by succinate dehydrogenase flavoprotein subunit: Halhy_1676; succinate dehydrogenase iron-sulfur subunit: Halhy_1675; succinate dehydrogenase cytochrome b subunit: Halhy_1677.
9) Fumarate <=> (S)-Malate. (S)-Malate <=> Fumarate + H2O (R01082, EC 4.2.1.2). Catalysed by fumarate hydratase, class II: Halhy_1387.
10) (S)-Malate => Oxaloacetate. (S)-Malate + NAD+ <=> Oxaloacetate + NADH + H+ (R00342, EC 1.1.1.37). Catalysed by malate dehydrogenase: Halhy_0859. Alternatively: (S)-Malate + Quinone <=> Oxaloacetate + Hydroquinone (R00361, EC 1.1.5.4). Catalysed by malate dehydrogenase (quinone): Halhy_4143.

Glycine cleavage system (module M00621, complete in this genome):
1) Glycine + Lipoylprotein <=> [Protein]-S8-aminomethyldihydrolipoyllysine + CO2 (R03425, EC 1.4.4.2). Catalysed by glycine cleavage system P protein (glycine dehydrogenase): Halhy_0419.
2) [Protein]-S8-aminomethyldihydrolipoyllysine + Tetrahydrofolate <=> Dihydrolipoylprotein + 5,10-Methylenetetrahydrofolate + Ammonia (R04125, EC 2.1.2.10). Catalysed by glycine cleavage system T protein (aminomethyltransferase): Halhy_3617.
3) Dihydrolipoylprotein => Lipoylprotein. Dihydrolipoylprotein + NAD+ <=> Lipoylprotein + NADH + H+ (R03815, EC 1.8.1.4). Catalysed by dihydrolipoyl dehydrogenase: Halhy_3353, Halhy_5879.
4) From the substrate of step 2: Glycine + Tetrahydrofolate => Ammonia + 5,10-Methylenetetrahydrofolate. Glycine + Tetrahydrofolate + NAD+ <=> 5,10-Methylenetetrahydrofolate + Ammonia + CO2 + NADH + H+ (R01221, EC 1.4.1.27). Catalysed by glycine cleavage system P protein (glycine dehydrogenase): Halhy_0419; dihydrolipoyl dehydrogenase: Halhy_3353, Halhy_5879; glycine cleavage system T protein (aminomethyltransferase): Halhy_3617; glycine cleavage system H protein: Halhy_2000.

Pyruvate oxidation, pyruvate => acetyl-CoA (module M00307, complete in this genome):
1) Pyruvate + Thiamin diphosphate => 2-(alpha-Hydroxyethyl)thiamine diphosphate. Pyruvate + Thiamin diphosphate <=> 2-(alpha-Hydroxyethyl)thiamine diphosphate + CO2 (R00014, EC 1.2.4.1). Catalysed by pyruvate dehydrogenase E1 component subunit alpha: Halhy_5564; pyruvate dehydrogenase E1 component subunit beta: Halhy_0067.
2) 2-(alpha-Hydroxyethyl)thiamine diphosphate + Enzyme N6-(lipoyl)lysine <=> [Dihydrolipoyllysine-residue acetyltransferase] S-acetyldihydrolipoyllysine + Thiamin diphosphate (R03270, EC 1.2.4.1). Catalysed by pyruvate dehydrogenase E1 component subunit alpha: Halhy_5564; pyruvate dehydrogenase E1 component subunit beta: Halhy_0067.
3) [Dihydrolipoyllysine-residue acetyltransferase] S-acetyldihydrolipoyllysine => Acetyl-CoA + Enzyme N6-(dihydrolipoyl)lysine. Acetyl-CoA + Enzyme N6-(dihydrolipoyl)lysine <=> CoA + [Dihydrolipoyllysine-residue acetyltransferase] S-acetyldihydrolipoyllysine (R02569, EC 2.3.1.12). Catalysed by pyruvate dehydrogenase E2 component (dihydrolipoyllysine-residue acetyltransferase): Halhy_4264.
- Alternative to steps 1-3: Pyruvate => Acetyl-CoA. Pyruvate + CoA + NAD+ <=> Acetyl-CoA + CO2 + NADH + H+ (R00209, EC 1.2.1.104). Catalysed by pyruvate dehydrogenase E1 component subunit alpha: Halhy_5564; pyruvate dehydrogenase E1 component subunit beta: Halhy_0067; dihydrolipoyl dehydrogenase: Halhy_3353, Halhy_5879; pyruvate dehydrogenase E2 component (dihydrolipoyllysine-residue acetyltransferase): Halhy_4264. Alternatively: 2 Reduced ferredoxin + Acetyl-CoA + CO2 + 2 H+ <=> 2 Oxidized ferredoxin + Pyruvate + CoA (R01196, EC 1.2.7.1, 1.2.7.11). Catalysed by 2-oxoglutarate/2-oxoacid ferredoxin oxidoreductase subunit alpha: Halhy_3671; 2-oxoglutarate/2-oxoacid ferredoxin oxidoreductase subunit beta: Halhy_3672; pyruvate-ferredoxin/flavodoxin oxidoreductase: Halhy_6513. Alternatively: Pyruvate + CoA + Oxidized flavodoxin <=> Acetyl-CoA + CO2 + Reduced flavodoxin (R10866, EC 1.2.8.1). Catalysed by pyruvate-ferredoxin/flavodoxin oxidoreductase: Halhy_6513.
4) Enzyme N6-(dihydrolipoyl)lysine => Enzyme N6-(lipoyl)lysine. Reaction R07618 (Halhy_3353, Halhy_5879), as in step 6 of module M00009.

CAM (Crassulacean acid metabolism), light (module M00169, complete in this genome):
1) (S)-Malate <=> Pyruvate + CO2. (S)-Malate + NADP+ <=> Pyruvate + CO2 + NADPH + H+ (R00216, EC 1.1.1.40). Catalysed by malate dehydrogenase (oxaloacetate-decarboxylating)(NADP+): Halhy_0444.
2) Pyruvate => Phosphoenolpyruvate. ATP + Pyruvate + Orthophosphate <=> AMP + Phosphoenolpyruvate + Diphosphate (R00206, EC 2.7.9.1). Catalysed by pyruvate, orthophosphate dikinase: Halhy_5331.

Reductive pentose phosphate cycle (Calvin cycle) (module M00165, partly present):
1) CO2 + D-Ribulose 1,5-bisphosphate => 3-Phospho-D-glycerate. Reaction R00024. No gene is listed for this step.
2) 3-Phospho-D-glycerate <=> 3-Phospho-D-glyceroyl phosphate. Reaction R01512 (Halhy_0661), as in step 7 of module M00001.
3) 3-Phospho-D-glyceroyl phosphate <=> D-Glyceraldehyde 3-phosphate. Reaction R01061 (Halhy_0662), as in step 6 of module M00001.
4) D-Glyceraldehyde 3-phosphate <=> Glycerone phosphate. Reaction R01015 (Halhy_5239), as in step 5 of module M00001.
5) D-Glyceraldehyde 3-phosphate + Glycerone phosphate <=> D-Fructose 1,6-bisphosphate. Reaction R01068 (Halhy_5185, Halhy_5881), as in step 4 of module M00001.
6) D-Fructose 1,6-bisphosphate => D-Fructose 6-phosphate. D-Fructose 1,6-bisphosphate + H2O <=> D-Fructose 6-phosphate + Orthophosphate (R00762, EC 3.1.3.11). Catalysed by fructose-1,6-bisphosphatase I: Halhy_1221.
7) D-Fructose 6-phosphate + D-Glyceraldehyde 3-phosphate <=> D-Erythrose 4-phosphate + D-Xylulose 5-phosphate. Reaction R01067 (Halhy_0337), as in step 8 of module M00004.
8) D-Erythrose 4-phosphate + Glycerone phosphate => Sedoheptulose 1,7-bisphosphate. Sedoheptulose 1,7-bisphosphate <=> Glycerone phosphate + D-Erythrose 4-phosphate (R01829, EC 4.1.2.13). Catalysed by fructose-bisphosphate aldolase, class II: Halhy_5185, Halhy_5881.
9) From the product of step 7: D-Erythrose 4-phosphate + D-Fructose 6-phosphate <=> Sedoheptulose 7-phosphate + D-Glyceraldehyde 3-phosphate. Reaction R08575 (Halhy_0294), as in step 7 of module M00004.
10) From the product of step 8: Sedoheptulose 1,7-bisphosphate => Sedoheptulose 7-phosphate. Reaction R01845. No gene is listed for this step.
11) Sedoheptulose 7-phosphate + D-Glyceraldehyde 3-phosphate <=> D-Ribose 5-phosphate + D-Xylulose 5-phosphate. Reaction R01641 (Halhy_0337), as in step 6 of module M00004.
12) D-Ribose 5-phosphate <=> D-Ribulose 5-phosphate. Reaction R01056 (Halhy_2653, Halhy_3049), as in step 5 of module M00004.
13) From the product of step 11: D-Xylulose 5-phosphate <=> D-Ribulose 5-phosphate. Reaction R01529 (Halhy_1842), as in step 4 of module M00004.
14) D-Ribulose 5-phosphate => D-Ribulose 1,5-bisphosphate. Reaction R01523. No gene is listed for this step.

Semi-phosphorylative Entner-Doudoroff pathway, gluconate => glycerate-3P (module M00308, partly present):
1) D-Gluconic acid => 2-Dehydro-3-deoxy-D-gluconate. Reaction R01538. No gene is listed for this step.
2) 2-Dehydro-3-deoxy-D-gluconate => 2-Dehydro-3-deoxy-6-phospho-D-gluconate. ATP + 2-Dehydro-3-deoxy-D-gluconate <=> ADP + 2-Dehydro-3-deoxy-6-phospho-D-gluconate (R01541, EC 2.7.1.45). Catalysed by 2-dehydro-3-deoxygluconokinase: Halhy_4401.
3) 2-Dehydro-3-deoxy-6-phospho-D-gluconate <=> D-Glyceraldehyde 3-phosphate + Pyruvate (R05605, EC 4.1.2.14). Catalysed by 2-dehydro-3-deoxyphosphogluconate aldolase / (4S)-4-hydroxy-2-oxoglutarate aldolase: Halhy_4402.
4) D-Glyceraldehyde 3-phosphate <=> 3-Phospho-D-glyceroyl phosphate. Reaction R01061 (Halhy_0662), as in step 6 of module M00001.
5) 3-Phospho-D-glyceroyl phosphate <=> 3-Phospho-D-glycerate. Reaction R01512 (Halhy_0661), as in step 7 of module M00001.

Propanoyl-CoA metabolism, propanoyl-CoA => succinyl-CoA (module M00741, partly present):
1) Propanoyl-CoA => (S)-Methylmalonyl-CoA. ATP + Propanoyl-CoA + HCO3- <=> ADP + Orthophosphate + (S)-Methylmalonyl-CoA (R01859, EC 6.4.1.3). Catalysed by propionyl-CoA carboxylase beta subunit: Halhy_0198.
2) (S)-Methylmalonyl-CoA => (R)-Methylmalonyl-CoA. (R)-Methylmalonyl-CoA <=> (S)-Methylmalonyl-CoA (R02765, EC 5.1.99.1). Catalysed by methylmalonyl-CoA/ethylmalonyl-CoA epimerase: Halhy_4164.
3) (R)-Methylmalonyl-CoA <=> Succinyl-CoA (R00833, EC 5.4.99.2). Catalysed by methylmalonyl-CoA mutase: Halhy_1349, Halhy_3506.

Serine biosynthesis, glycerate-3P => serine (module M00020, partly present):
1) 3-Phospho-D-glycerate => 3-Phosphonooxypyruvate. 3-Phospho-D-glycerate + NAD+ <=> 3-Phosphonooxypyruvate + NADH + H+ (R01513, EC 1.1.1.95). Catalysed by D-3-phosphoglycerate dehydrogenase / 2-oxoglutarate reductase: Halhy_2205, Halhy_3615, Halhy_5552.
2) 3-Phosphonooxypyruvate => O-Phospho-L-serine. O-Phospho-L-serine + 2-Oxoglutarate <=> 3-Phosphonooxypyruvate + L-Glutamate (R04173, EC 2.6.1.52). Catalysed by phosphoserine aminotransferase: Halhy_3493, Halhy_6497.
3) O-Phospho-L-serine => L-Serine. Reaction R00582. No gene is listed for this step.

Further reactions:
- Acetyl-CoA => Malonyl-CoA. ATP + Acetyl-CoA + HCO3- <=> ADP + Orthophosphate + Malonyl-CoA (R00742, EC 6.4.1.2). Catalysed by acetyl-CoA carboxylase, biotin carboxylase subunit: Halhy_2515; acetyl-CoA carboxylase carboxyl transferase subunit alpha: Halhy_3770; acetyl-CoA carboxylase carboxyl transferase subunit beta: Halhy_5629; acetyl-CoA carboxylase biotin carboxyl carrier protein: Halhy_2516.
- 3-Hydroxypropionyl-CoA => Propenoyl-CoA. 3-Hydroxypropionyl-CoA <=> Propenoyl-CoA + H2O (R03045, EC 4.2.1.17). Catalysed by 3-hydroxyacyl-CoA dehydrogenase / enoyl-CoA hydratase / 3-hydroxybutyryl-CoA epimerase: Halhy_1360.
- Crotonoyl-CoA <=> (S)-3-Hydroxybutanoyl-CoA. (S)-3-Hydroxybutanoyl-CoA <=> Crotonoyl-CoA + H2O (R03026, EC 4.2.1.150, 4.2.1.17). Catalysed by short-chain-enoyl-CoA hydratase: Halhy_5145; 3-hydroxyacyl-CoA dehydrogenase / enoyl-CoA hydratase / 3-hydroxybutyryl-CoA epimerase: Halhy_1360.
- (S)-3-Hydroxybutanoyl-CoA <=> Acetoacetyl-CoA. (S)-3-Hydroxybutanoyl-CoA + NAD+ <=> Acetoacetyl-CoA + NADH + H+ (R01975, EC 1.1.1.35). Catalysed by 3-hydroxyacyl-CoA dehydrogenase / enoyl-CoA hydratase / 3-hydroxybutyryl-CoA epimerase: Halhy_1360; 3-hydroxyacyl-CoA dehydrogenase: Halhy_5376.
- Acetoacetyl-CoA <=> Acetyl-CoA. 2 Acetyl-CoA <=> CoA + Acetoacetyl-CoA (R00238, EC 2.3.1.9). Catalysed by acetyl-CoA C-acetyltransferase: Halhy_0418, Halhy_1361.
- (2S)-Ethylmalonyl-CoA <=> (2R)-Ethylmalonyl-CoA (R09979, EC 5.1.99.1). Catalysed by methylmalonyl-CoA/ethylmalonyl-CoA epimerase: Halhy_4164.
- Pyruvate => Oxaloacetate. ATP + Pyruvate + HCO3- <=> ADP + Orthophosphate + Oxaloacetate (R00344, EC 6.4.1.1). Catalysed by pyruvate carboxylase: Halhy_1567.
- Hydrogen peroxide => Oxygen. 2 Hydrogen peroxide <=> Oxygen + 2 H2O (R00009, EC 1.11.1.6). Catalysed by catalase: Halhy_5666.
- Glyoxylate + L-Glutamate => 2-Oxoglutarate + Glycine. Glycine + 2-Oxoglutarate <=> Glyoxylate + L-Glutamate (R00372, EC 2.6.1.44). Catalysed by alanine-glyoxylate transaminase / (R)-3-amino-2-methylpropionate-pyruvate transaminase: Halhy_3357.
- Glyoxylate => Glycine. L-Alanine + Glyoxylate <=> Pyruvate + Glycine (R00369, EC 2.6.1.44). Catalysed by alanine-glyoxylate transaminase / (R)-3-amino-2-methylpropionate-pyruvate transaminase: Halhy_3357.
- Glycine => L-Serine. 5,10-Methylenetetrahydrofolate + Glycine + H2O <=> Tetrahydrofolate + L-Serine (R00945, EC 2.1.2.1). Catalysed by glycine hydroxymethyltransferase: Halhy_2715.
- Hydroxypyruvate => D-Glycerate. D-Glycerate + NAD+ <=> Hydroxypyruvate + NADH + H+ (R01388, EC 1.1.1.29). Catalysed by glycerate dehydrogenase: Halhy_6218.
- Coenzyme M 7-mercaptoheptanoylthreonine-phosphate heterodisulfide => Coenzyme B + Coenzyme M. Coenzyme M 7-mercaptoheptanoylthreonine-phosphate heterodisulfide + Dihydromethanophenazine <=> Coenzyme B + Coenzyme M + Methanophenazine (R04540, EC 1.8.98.1). Catalysed by heterodisulfide reductase subunit D: Halhy_5427.
- Acetate => Acetyl-CoA. ATP + Acetate + CoA <=> AMP + Diphosphate + Acetyl-CoA (R00235, EC 6.2.1.1). Catalysed by acetyl-CoA synthetase: Halhy_6035.
- Formate + Tetrahydrofolate => 10-Formyltetrahydrofolate. Tetrahydrofolate + Formate + ATP <=> ADP + Orthophosphate + 10-Formyltetrahydrofolate (R00943, EC 6.3.4.3). Catalysed by formate--tetrahydrofolate ligase: Halhy_0235.
- 10-Formyltetrahydrofolate => 5,10-Methenyltetrahydrofolate. 5,10-Methenyltetrahydrofolate + H2O <=> 10-Formyltetrahydrofolate + H+ (R01655, EC 3.5.4.9). Catalysed by methylenetetrahydrofolate dehydrogenase (NADP+) / methenyltetrahydrofolate cyclohydrolase: Halhy_5771.
- 5,10-Methenyltetrahydrofolate => 5,10-Methylenetetrahydrofolate. 5,10-Methylenetetrahydrofolate + NADP+ <=> 5,10-Methenyltetrahydrofolate + NADPH (R01220, EC 1.5.1.5). Catalysed by methylenetetrahydrofolate dehydrogenase (NADP+) / methenyltetrahydrofolate cyclohydrolase: Halhy_5771.
- 5,10-Methylenetetrahydrofolate => 5-Methyltetrahydrofolate. 5-Methyltetrahydrofolate + NAD+ <=> 5,10-Methylenetetrahydrofolate + NADH + H+ (R07168, EC 1.5.1.54). Catalysed by methylenetetrahydrofolate reductase (NADH): Halhy_2644.
- 3-Oxopropanoate => Acetyl-CoA. 3-Oxopropanoate + CoA + NAD+ <=> Acetyl-CoA + CO2 + NADH + H+ (R00705, EC 1.2.1.18, 1.2.1.27). Catalysed by malonate-semialdehyde dehydrogenase (acetylating) / methylmalonate-semialdehyde dehydrogenase: Halhy_5182.
- 3-Oxopropanoate => Acetyl-CoA. 3-Oxopropanoate + CoA + NADP+ <=> Acetyl-CoA + CO2 + NADPH + H+ (R00706, EC 1.2.1.18). Catalysed by malonate-semialdehyde dehydrogenase (acetylating) / methylmalonate-semialdehyde dehydrogenase: Halhy_5182.
- L-Serine => O-Acetyl-L-serine. L-Serine + Acetyl-CoA <=> O-Acetyl-L-serine + CoA (R00586, EC 2.3.1.30). Catalysed by serine O-acetyltransferase: Halhy_2423.
- D-Ribose 5-phosphate <=> 5-Phospho-alpha-D-ribose 1-diphosphate. ATP + D-Ribose 5-phosphate <=> AMP + 5-Phospho-alpha-D-ribose 1-diphosphate (R01049, EC 2.7.6.1). Catalysed by ribose-phosphate pyrophosphokinase: Halhy_4165.
- 2-Oxoglutarate <=> L-Glutamate. L-Glutamate + NADP+ + H2O <=> 2-Oxoglutarate + Ammonia + NADPH + H+ (R00248, EC 1.4.1.3). Catalysed by glutamate dehydrogenase (NAD(P)+): Halhy_6301.
- (S)-3-Hydroxybutanoyl-CoA <=> Acetoacetyl-CoA. (S)-3-Hydroxybutanoyl-CoA + NADP+ <=> Acetoacetyl-CoA + NADPH + H+ (R01976, EC 1.1.1.157). Catalysed by 3-hydroxybutyryl-CoA dehydrogenase: Halhy_0179, Halhy_3791.
- D-Glyceraldehyde 3-phosphate => 3-Phospho-D-glycerate. D-Glyceraldehyde 3-phosphate + NADP+ + H2O <=> 3-Phospho-D-glycerate + NADPH + H+ (R01058, EC 1.2.1.9). Catalysed by glyceraldehyde-3-phosphate dehydrogenase (NADP+): Halhy_2306.
- 2-Oxoglutarate => Succinyl-CoA. 2-Oxoglutarate + CoA + NAD+ <=> Succinyl-CoA + CO2 + NADH + H+ (R08549, EC 1.2.1.105). Catalysed by 2-oxoglutarate dehydrogenase E1 component: Halhy_4276; dihydrolipoyl dehydrogenase: Halhy_3353, Halhy_5879; 2-oxoglutarate dehydrogenase E2 component (dihydrolipoamide succinyltransferase): Halhy_3215, Halhy_3578.
- alpha-D-Glucose 6-phosphate <=> beta-D-Fructose 6-phosphate (R02740, EC 5.3.1.9). Catalysed by glucose-6-phosphate isomerase: Halhy_5970.
- L-Serine => Ammonia + Pyruvate. L-Serine <=> Pyruvate + Ammonia (R00220, EC 4.3.1.17). Catalysed by L-serine dehydratase: Halhy_0880, Halhy_3951.
- Formate => CO2. Formate + NAD+ <=> H+ + CO2 + NADH (R00519, EC 1.17.1.9). Catalysed by formate dehydrogenase major subunit: Halhy_5329.
- D-Gluconic acid => 6-Phospho-D-gluconate. ATP + D-Gluconic acid <=> ADP + 6-Phospho-D-gluconate (R01737, EC 2.7.1.12). Catalysed by gluconokinase: Halhy_1470, Halhy_1474.
- Links beta-D-Glucose and D-Glucono-1,5-lactone. beta-D-Glucose + NAD+ <=> D-Glucono-1,5-lactone + NADH + H+ (R01520, EC 1.1.1.47). Catalysed by glucose 1-dehydrogenase: Halhy_0753.
- D-Glucono-1,5-lactone => D-Gluconic acid. D-Glucono-1,5-lactone + H2O <=> D-Gluconic acid (R01519, EC 3.1.1.17). Catalysed by gluconolactonase: Halhy_0725, Halhy_0726, Halhy_1292, Halhy_2702.
- Links beta-D-Glucose and D-Glucono-1,5-lactone. beta-D-Glucose + NADP+ <=> D-Glucono-1,5-lactone + NADPH + H+ (R01521, EC 1.1.1.47). Catalysed by glucose 1-dehydrogenase: Halhy_0753.

Modules complete in this genome:
- Citrate cycle, first carbon oxidation, oxaloacetate => 2-oxoglutarate (M00010)
- Citrate cycle, second carbon oxidation, 2-oxoglutarate => oxaloacetate (M00011)
- Glycolysis, core module involving three-carbon compounds (M00002)
- Pentose phosphate pathway (Pentose phosphate cycle) (M00004)
- PRPP biosynthesis, ribose-5P => PRPP (M00005)
- Pentose phosphate pathway, oxidative phase, glucose-6P => ribulose-5P (M00006)
- Glycolysis (Embden-Meyerhof pathway), glucose => pyruvate (M00001)
- Pentose phosphate pathway, non-oxidative phase, fructose-6P => ribose-5P (M00007)
- Citrate cycle (TCA cycle, Krebs cycle) (M00009)
- Glycine cleavage system (M00621)
- Pyruvate oxidation, pyruvate => acetyl-CoA (M00307)
- CAM (Crassulacean acid metabolism), light (M00169)
